One subsystem of KBase model GCF_000287335.1, a genome-scale metabolic model of secondary endosymbiont of Ctenarytaina eucalypti: 6 reactions and 3 genes.
The model file names no subsystems; reactions are grouped by the subsystem or pathway that their identifiers have in BiGG, VMH, KEGG or MetaCyc, so a group may be only a fragment of its pathway.

1. L-glutamate 5-semialdehyde dehydratase (spontaneous)
   L-Glutamate5-semialdehyde => H2O + H+ + 1-Pyrroline-5-carboxylate  (cytosol)
   KEGG R03314

2. L-Proline:NAD+ 5-oxidoreductase, EC 1.5.1.2
   NADH + 2 H+ + 1-Pyrroline-5-carboxylate => NAD + L-Proline  (cytosol)
   KEGG R01248

3. Spermidine acetyltransferase (N8), EC 2.3.1.57
   Acetyl-CoA + Spermidine => CoA + H+ + N8-Acetylspermidine  (cytosol)
   Genes: A359_RS00160

4. N2-Acetyl-L-ornithine amidohydrolase, EC 3.5.1.14, 3.5.1.16
   H2O + N-Acetylornithine <=> Acetate + Ornithine  (cytosol)
   Genes: A359_RS00240
   KEGG R00669

5. Carbamoyl-phosphate:L-ornithine carbamoyltransferase, EC 2.1.3.3
   Ornithine + Carbamoylphosphate => Phosphate + H+ + Citrulline  (cytosol)
   Genes: A359_RS03115
   KEGG R01398

6. L-ornithine carboxy-lyase (putrescine-forming), EC 4.1.1.17
   Ornithine + H+ => CO2 + Putrescine  (cytosol)
   KEGG R00670

Genes: A359_RS00160, A359_RS00240, A359_RS03115

Subsystem: Arginine and proline metabolism